One subsystem of SRR9222002.asm1 (Gibbons-Lab/2021_microbiome_course_data), a genome-scale metabolic model of an organism or community that the file does not name: 6 reactions and 5 genes.
The model file names no subsystems; reactions are grouped by the subsystem or pathway that their identifiers have in BiGG, VMH, KEGG or MetaCyc, so a group may be only a fragment of its pathway.

reaction | equation | compartment | EC | gene rule | PMID
ABG4t2 | 4-aminobenzoate-glutamate [extracellular space] + H+ [extracellular space] → 4-aminobenzoate-glutamate [cytosol] + H+ [cytosol] | several | - | k141_42_92 | -
CAt6 | Calcium [cytosol] + Sodium [extracellular space] ⇌ Calcium [extracellular space] + Sodium [cytosol] | several | - | k141_46_34 | -
GALt2_3 | Beta D-Galactose [extracellular space] + H+ [extracellular space] → Beta D-Galactose [cytosol] + H+ [cytosol] | several | - | - | -
NAt6 | H+ [extracellular space] + Sodium [extracellular space] → H+ [cytosol] + Sodium [cytosol] | several | - | k141_70_362 | -
D sorbitol transport in via proton symport | H+ [extracellular space] + D-Sorbitol [extracellular space] → H+ [cytosol] + D-Sorbitol [cytosol] | several | - | k141_52_77 | -
Major Facilitator(MFS) TCDB:2.A.1.14.6 | Sodium [extracellular space] + Phosphate [extracellular space] → Sodium [cytosol] + Phosphate [cytosol] | several | - | k141_63_6 | -

Subsystem: Secondary transporters